One subsystem of E3R11 (sirno/niche_expansion_data), a genome-scale metabolic model of an organism or community that the file does not name: 45 reactions and 47 genes.
The model file names no subsystems; reactions are grouped by the subsystem or pathway that their identifiers have in BiGG, VMH, KEGG or MetaCyc, so a group may be only a fragment of its pathway.

1. Arsenate reductase, EC 1.20.4.1
   Arsenate + 2 Reduced glutathione -> Arsenite + Oxidized glutathione + H2O  (cytosol)
   Genes: SEED_fig_6666666_304704_peg_3490

2. Calcium / sodium antiporter (1:1)
   Calcium [cytosol] + Sodium [periplasm] <-> Sodium [cytosol] + Calcium [periplasm]
   Genes: SEED_fig_6666666_304704_peg_1353

3. Chloride transport out via proton antiport (2:1) (periplasm)
   H+ [cytosol] + 2 Chloride [periplasm] -> 2 Chloride [cytosol] + H+ [periplasm]
   Genes: SEED_fig_6666666_304704_peg_2295

4. Cobalt (Co+2) ABC transporter (periplasm)
   ATP [cytosol] + Co2+ [cytosol] + H2O [cytosol] -> ADP [cytosol] + H+ [cytosol] + Phosphate [cytosol] + Co2+ [periplasm]
   Genes: SEED_fig_6666666_304704_peg_3704

5. Cobalt (Co+2) transport out via proton antiport (periplasm)
   Co2+ [cytosol] + H+ [periplasm] -> H+ [cytosol] + Co2+ [periplasm]
   Genes: SEED_fig_6666666_304704_peg_2066

6. Cuprous Oxidase (Cu+1), EC 1.16.3
   4 Cu+ + 4 H+ + O2 -> 4 Cu2+ + 2 H2O  (periplasm)
   Genes: SEED_fig_6666666_304704_peg_3816

7. Copper (Cu+2) ABC transporter (periplasm), EC 3.6.3.4
   ATP [cytosol] + Cu2+ [cytosol] + H2O [cytosol] -> ADP [cytosol] + H+ [cytosol] + Phosphate [cytosol] + Cu2+ [periplasm]
   Genes: SEED_fig_6666666_304704_peg_3704

8. FMNH2-dependent monooxygenase (methanesulfonate), EC 1.14.14.5
   Reduced FMN + Methanesulfonate + O2 -> Formaldehyde + FMN + H+ + H2O + Sulfite  (cytosol)

9. FMNH2-dependent monooxygenase (butanesulfonate), EC 1.14.14.5
   Butanesulfonate + Reduced FMN + O2 -> Butanal + FMN + H+ + H2O + Sulfite  (cytosol)

10. Iron transport from ferric-dicitrate via ABC system (periplasm)
   ATP [cytosol] + H2O [cytosol] + Fe(III)dicitrate [periplasm] -> ADP [cytosol] + 2 Citrate [cytosol] + Fe3+ [cytosol] + H+ [cytosol] + Phosphate [cytosol]
   Genes: SEED_fig_6666666_304704_peg_925 or (SEED_fig_6666666_304704_peg_3417 and SEED_fig_6666666_304704_peg_3642 and SEED_fig_6666666_304704_peg_3644) or (SEED_fig_6666666_304704_peg_3641 and SEED_fig_6666666_304704_peg_3642 and SEED_fig_6666666_304704_peg_3644) or (SEED_fig_6666666_304704_peg_3641 and SEED_fig_6666666_304704_peg_3642 and SEED_fig_6666666_304704_peg_3643 and SEED_fig_6666666_304704_peg_3644)

11. Fe-enterobactin transport via ABC system (periplasm), EC 3.6.3.34
   ATP [cytosol] + H2O [cytosol] + Fe-enterobactin [periplasm] -> ADP [cytosol] + Fe-enterobactin [cytosol] + H+ [cytosol] + Phosphate [cytosol]
   Genes: SEED_fig_6666666_304704_peg_3641 or (SEED_fig_6666666_304704_peg_364 and SEED_fig_6666666_304704_peg_3641)

12. Fe-enterobactin reduction (Fe(III)-unloading)
   2 Fe-enterobactin + Reduced riboflavin -> 2 Enterochelin + 2 Fe2+ + 2 H+ + Riboflavin  (cytosol)

13. Iron (Fe+2) transport out via proton antiport (periplasm)
   Fe2+ [cytosol] + H+ [periplasm] -> H+ [cytosol] + Fe2+ [periplasm]
   Genes: SEED_fig_6666666_304704_peg_2066

14. Iron (II) transport via ABC system (periplasm)
   ATP [cytosol] + H2O [cytosol] + Fe2+ [periplasm] -> ADP [cytosol] + Fe2+ [cytosol] + H+ [cytosol] + Phosphate [cytosol]
   Genes: SEED_fig_6666666_304704_peg_2643

15. Ferroxidase, EC 1.16.3.1
   4 Fe2+ + 4 H+ + O2 -> 4 Fe3+ + 2 H2O  (periplasm)
   Genes: SEED_fig_6666666_304704_peg_3816

16. Iron (III) transport via ABC system (periplasm to cytoplasm), EC 3.6.3.30
   ATP [cytosol] + H2O [cytosol] + Fe3+ [periplasm] -> ADP [cytosol] + Fe3+ [cytosol] + H+ [cytosol] + Phosphate [cytosol]
   Genes: (SEED_fig_6666666_304704_peg_4209 and SEED_fig_6666666_304704_peg_4210) or (SEED_fig_6666666_304704_peg_4208 and SEED_fig_6666666_304704_peg_4209 and SEED_fig_6666666_304704_peg_4210)

17. Enterochelin transport (secretion periplasm)
   Enterochelin [periplasm] + H+ [periplasm] -> H+ [cytosol] + Enterochelin [extracellular space]
   Genes: SEED_fig_6666666_304704_peg_4260

18. Mercury (Hg+2) ABC transporter (periplasm)
   ATP [cytosol] + H2O [cytosol] + Hg2+ [cytosol] -> ADP [cytosol] + H+ [cytosol] + Phosphate [cytosol] + Hg2+ [periplasm]
   Genes: SEED_fig_6666666_304704_peg_3704

19. Mercury (Hg+2) transport out via proton antiport (periplasm)
   Hg2+ [cytosol] + H+ [periplasm] -> H+ [cytosol] + Hg2+ [periplasm]
   Genes: SEED_fig_6666666_304704_peg_2066

20. Molybdate transport via ABC system (periplasm), EC 3.6.3.29
   ATP [cytosol] + H2O [cytosol] + Molybdate [periplasm] -> ADP [cytosol] + H+ [cytosol] + Molybdate [cytosol] + Phosphate [cytosol]
   Genes: SEED_fig_6666666_304704_peg_1354 or (SEED_fig_6666666_304704_peg_2106 and SEED_fig_6666666_304704_peg_2107) or (SEED_fig_6666666_304704_peg_2106 and SEED_fig_6666666_304704_peg_2107 and SEED_fig_6666666_304704_peg_2108)

21. Sodium proton antiporter (H:NA is 1.5) (periplasm)
   2 Sodium [cytosol] + 3 H+ [periplasm] -> 3 H+ [cytosol] + 2 Sodium [periplasm]
   Genes: SEED_fig_6666666_304704_peg_3343

22. Sodium proton antiporter (H:NA is 2) (periplasm)
   Sodium [cytosol] + 2 H+ [periplasm] -> 2 H+ [cytosol] + Sodium [periplasm]
   Genes: SEED_fig_6666666_304704_peg_1831

23. Sodium transport out via proton antiport (cytoplasm to periplasm)
   Sodium [cytosol] + H+ [periplasm] -> H+ [cytosol] + Sodium [periplasm]
   Genes: SEED_fig_6666666_304704_peg_1340 or SEED_fig_6666666_304704_peg_2351 or SEED_fig_6666666_304704_peg_3826

24. Ammonia reversible transport (periplasm)
   Ammonium [periplasm] <-> Ammonium [cytosol]
   Genes: none (spontaneous)

25. NO transport (diffusion)
   Nitric oxide [periplasm] <-> Nitric oxide [cytosol]
   Genes: none (spontaneous)

26. O2 transport via diffusion (periplasm)
   O2 [periplasm] <-> O2 [cytosol]
   Genes: none (spontaneous)

27. Phosphate transport via ABC system (uptake, periplasm), EC 3.6.3.27
   ATP [cytosol] + H2O [cytosol] + Phosphate [periplasm] -> ADP [cytosol] + H+ [cytosol] + 2 Phosphate [cytosol]
   Genes: SEED_fig_6666666_304704_peg_148 and SEED_fig_6666666_304704_peg_151 and SEED_fig_6666666_304704_peg_152 and SEED_fig_6666666_304704_peg_153

28. Salmochelin S4 Fe III transport via ABC system periplasm
   ATP [cytosol] + H2O [cytosol] + Salmochelin-S4-Fe-III [periplasm] -> ADP [cytosol] + H+ [cytosol] + Phosphate [cytosol] + Salmochelin-S4-Fe-III [cytosol]
   Genes: SEED_fig_6666666_304704_peg_3641 or (SEED_fig_6666666_304704_peg_1887 and SEED_fig_6666666_304704_peg_1889 and SEED_fig_6666666_304704_peg_1891)

29. Salmochelin S4 Fe III reduction Fe III unloading
   Reduced riboflavin + 2 Salmochelin-S4-Fe-III -> 2 Fe2+ + 2 H+ + Riboflavin + 2 Salmochelin-S4  (cytosol)

30. Salmochelin S4 transport secretion periplasm
   H+ [periplasm] + Salmochelin-S4 [periplasm] -> H+ [cytosol] + Salmochelin-S4 [extracellular space]

31. Sulfate transport via ABC system (periplasm), EC 3.6.3.25
   ATP [cytosol] + H2O [cytosol] + Sulfate [periplasm] -> ADP [cytosol] + H+ [cytosol] + Phosphate [cytosol] + Sulfate [cytosol]
   Genes: SEED_fig_6666666_304704_peg_1354 or SEED_fig_6666666_304704_peg_803 or (SEED_fig_6666666_304704_peg_2106 and SEED_fig_6666666_304704_peg_2107) or (SEED_fig_6666666_304704_peg_2106 and SEED_fig_6666666_304704_peg_2107 and SEED_fig_6666666_304704_peg_2108)

32. Thiosulfate transport via ABC system (periplasm), EC 3.6.3.25
   ATP [cytosol] + H2O [cytosol] + Thiosulfate [periplasm] -> ADP [cytosol] + H+ [cytosol] + Phosphate [cytosol] + Thiosulfate [cytosol]
   Genes: SEED_fig_6666666_304704_peg_1354 or SEED_fig_6666666_304704_peg_803

33. Cadmium (Cd+2) ABC transporter (periplasm), EC 3.6.3.46
   ATP [cytosol] + Cadmium [cytosol] + H2O [cytosol] -> ADP [cytosol] + H+ [cytosol] + Phosphate [cytosol] + Cadmium [periplasm]
   Genes: SEED_fig_6666666_304704_peg_3704

34. Cadmium (+2) transport in via permease (no H+)
   Cadmium [periplasm] -> Cadmium [cytosol]

35. Cadmium (Cd+2) transport out via proton antiport (periplasm)
   Cadmium [cytosol] + H+ [periplasm] -> H+ [cytosol] + Cadmium [periplasm]
   Genes: SEED_fig_6666666_304704_peg_2066

36. Potassium transport in via proton symport (periplasm)
   H+ [periplasm] + Potassium [periplasm] -> H+ [cytosol] + Potassium [cytosol]
   Genes: SEED_fig_6666666_304704_peg_1068 or SEED_fig_6666666_304704_peg_3002 or (SEED_fig_6666666_304704_peg_1068 and SEED_fig_6666666_304704_peg_1131) or (SEED_fig_6666666_304704_peg_1068 and SEED_fig_6666666_304704_peg_3002) or (SEED_fig_6666666_304704_peg_1131 and SEED_fig_6666666_304704_peg_3002) or (SEED_fig_6666666_304704_peg_1068 and SEED_fig_6666666_304704_peg_1131 and SEED_fig_6666666_304704_peg_3002)

37. Potassium transport out via proton antiport (periplasm)
   Potassium [cytosol] + H+ [periplasm] -> H+ [cytosol] + Potassium [periplasm]
   Genes: SEED_fig_6666666_304704_peg_1272 or SEED_fig_6666666_304704_peg_2351 or SEED_fig_6666666_304704_peg_3826 or SEED_fig_6666666_304704_peg_910

38. Manganese (Mn+2) transport out via proton antiport (periplasm)
   Mn2+ [cytosol] + H+ [periplasm] -> H+ [cytosol] + Mn2+ [periplasm]
   Genes: SEED_fig_6666666_304704_peg_2066

39. Manganese Mn2 transport via ABC system periplasm, EC 3.6.3.35
   ATP [cytosol] + H2O [cytosol] + Mn2+ [periplasm] -> ADP [cytosol] + H+ [cytosol] + Mn2+ [cytosol] + Phosphate [cytosol]
   Genes: SEED_fig_6666666_304704_peg_4502

40. Nickle (Ni+2) ABC transporter (periplasm), EC 3.6.3.24
   ATP [cytosol] + H2O [cytosol] + Nickel [cytosol] -> ADP [cytosol] + H+ [cytosol] + Phosphate [cytosol] + Nickel [periplasm]
   Genes: SEED_fig_6666666_304704_peg_3704

41. Nickel transport via ABC system (uptake, periplasm), EC 3.6.3.24
   ATP [cytosol] + H2O [cytosol] + Nickel [periplasm] -> ADP [cytosol] + H+ [cytosol] + Nickel [cytosol] + Phosphate [cytosol]
   Genes: SEED_fig_6666666_304704_peg_1877 or SEED_fig_6666666_304704_peg_1878 or SEED_fig_6666666_304704_peg_368

42. Nickle (Ni+2) transport out via proton antiport (periplasm)
   Nickel [cytosol] + H+ [periplasm] -> H+ [cytosol] + Nickel [periplasm]
   Genes: SEED_fig_6666666_304704_peg_2066

43. Zinc (Zn+2) ABC transporter, efflux (periplasm), EC 3.6.3.5
   ATP [cytosol] + H2O [cytosol] + Zinc [cytosol] -> ADP [cytosol] + H+ [cytosol] + Phosphate [cytosol] + Zinc [periplasm]
   Genes: SEED_fig_6666666_304704_peg_3704

44. Zinc (Zn+2) transport via ABC system (periplasm), EC 3.6.3.5
   ATP [cytosol] + H2O [cytosol] + Zinc [periplasm] -> ADP [cytosol] + H+ [cytosol] + Phosphate [cytosol] + Zinc [cytosol]
   Genes: SEED_fig_6666666_304704_peg_2639 or SEED_fig_6666666_304704_peg_4502 or (SEED_fig_6666666_304704_peg_2639 and SEED_fig_6666666_304704_peg_2640) or (SEED_fig_6666666_304704_peg_2638 and SEED_fig_6666666_304704_peg_2639 and SEED_fig_6666666_304704_peg_2640)

45. Zinc (Zn+2) transport out via proton antiport (periplasm)
   Zinc [cytosol] + H+ [periplasm] -> H+ [cytosol] + Zinc [periplasm]
   Genes: SEED_fig_6666666_304704_peg_2066

Genes: SEED_fig_6666666_304704_peg_3490, SEED_fig_6666666_304704_peg_1353, SEED_fig_6666666_304704_peg_3704, SEED_fig_6666666_304704_peg_2066, SEED_fig_6666666_304704_peg_2295, SEED_fig_6666666_304704_peg_3816, SEED_fig_6666666_304704_peg_2643, SEED_fig_6666666_304704_peg_4209, SEED_fig_6666666_304704_peg_4210, SEED_fig_6666666_304704_peg_4208, SEED_fig_6666666_304704_peg_925, SEED_fig_6666666_304704_peg_3417, SEED_fig_6666666_304704_peg_3642, SEED_fig_6666666_304704_peg_3644, SEED_fig_6666666_304704_peg_3641, SEED_fig_6666666_304704_peg_3643, SEED_fig_6666666_304704_peg_364, SEED_fig_6666666_304704_peg_4260, SEED_fig_6666666_304704_peg_1068, SEED_fig_6666666_304704_peg_3002, SEED_fig_6666666_304704_peg_1131, SEED_fig_6666666_304704_peg_1272, SEED_fig_6666666_304704_peg_2351, SEED_fig_6666666_304704_peg_3826, SEED_fig_6666666_304704_peg_910, SEED_fig_6666666_304704_peg_4502, SEED_fig_6666666_304704_peg_1354, SEED_fig_6666666_304704_peg_2106, SEED_fig_6666666_304704_peg_2107, SEED_fig_6666666_304704_peg_2108, SEED_fig_6666666_304704_peg_3343, SEED_fig_6666666_304704_peg_1831, SEED_fig_6666666_304704_peg_1340, SEED_fig_6666666_304704_peg_1877, SEED_fig_6666666_304704_peg_1878, SEED_fig_6666666_304704_peg_368, SEED_fig_6666666_304704_peg_148, SEED_fig_6666666_304704_peg_151, SEED_fig_6666666_304704_peg_152, SEED_fig_6666666_304704_peg_153, SEED_fig_6666666_304704_peg_1887, SEED_fig_6666666_304704_peg_1889, SEED_fig_6666666_304704_peg_1891, SEED_fig_6666666_304704_peg_803, SEED_fig_6666666_304704_peg_2639, SEED_fig_6666666_304704_peg_2640, SEED_fig_6666666_304704_peg_2638

Subsystem: Inorganic Ion Transport and Metabolism